Lactobacillus gasseri K7 (Tjmoutinho/Lactobacillus): Retinol metabolism
Organism: Lactobacillus paragasseri K7
4 reactions and 3 genes.
The model file names no subsystems; reactions are grouped by the subsystem or pathway that their identifiers have in BiGG, VMH, KEGG or MetaCyc, so a group may be only a fragment of its pathway.

1. Palmitoyl-CoA:retinol O-acyltransferase, EC 2.3.1.76
   Palmitoyl-CoA + Retinol ⇌ CoA + Retinol palmitate  (cytosol)
   Genes: 1334627_._3_._peg_._208

2. Acyl-CoA:retinol O-acyltransferase, EC 2.3.1.76
   Retinol + Acyl-CoA ⇌ CoA + H+ + Retinyl ester  (cytosol)
   Genes: 1334627_._3_._peg_._208

3. Retinol:NAD+ oxidoreductase, EC 1.1.1.1, 1.1.1.105
   NAD + Retinol ⇌ NADH + H+ + Retinal  (cytosol)
   Genes: 1334627_._3_._peg_._1301 or 1334627_._3_._peg_._1668

4. Palmitoyl-CoA:retinol O-acyltransferase, EC 2.3.1.76
   Palmitoyl-CoA + 11-cis-Retinol ⇌ CoA + 11-cis-Retinyl palmitate  (cytosol)
   Genes: 1334627_._3_._peg_._208

Genes: 1334627_._3_._peg_._208, 1334627_._3_._peg_._1301, 1334627_._3_._peg_._1668